Path2Models BMID000000142797: Primary bile acid biosynthesis
Organism: Pectobacterium sp. (strain SCC3193)
2 reactions and 1 gene.
The model assigns no subsystems; reactions are grouped by the KEGG pathway of their KEGG reaction, so a group may be only a fragment of its pathway. Arrows are two-way because the pipeline did not curate directions.

1. Glycocholate amidohydrolase (MNXR5927_i), EC 3.5.1.24
   glycocholate + H2O <-> glycine + cholate  (intracellular)
   Genes: W5S_1189
   KEGG R05835

2. Taurocholate amidohydrolase (MNXR35763_i), EC 3.5.1.24
   H2O + Taurocholate <-> taurine + cholate  (intracellular)
   Genes: W5S_1189
   KEGG R02797